Abiotrophia defectiva ATCC 49176 (cgj-tang/MAMBO_MCMC_run), a genome-scale metabolic model of Abiotrophia defectiva ATCC 49176: subsystems with one or two reactions
The model file names no subsystems; reactions are grouped by the subsystem or pathway that their identifiers have in BiGG, VMH, KEGG or MetaCyc, so a group may be only a fragment of its pathway.

Lysine metabolism
1. L,L-diaminopimelate aminotransferase, EC 2.6.1.83
   LL-2,6-Diaminoheptanedioate + 2-Oxoglutarate <=> L-glutamate(1-) + H2O + H+ + 2,3,4,5-Tetrahydrodipicolinate  (cytosol)
2. L-2-Amino-6-oxopimelate conversion to 2,3,4,5-Tetrahydrodipicolinate (spontaneous)
   L-2-Amino-6-oxopimelate => H2O + H+ + 2,3,4,5-Tetrahydrodipicolinate  (cytosol)

Aminobenzoate degradation
1. 4-Nitrophenyl phosphate phosphohydrolase, EC 3.1.3.1, 3.1.3.2, 3.1.3.41
   4-nitrophenyl phosphate(2-) + H2O => H+ + phosphate + 4-Hydroxynitrobenzene, p-Nitrophenol  (cytosol)
   Genes: 592010.4.peg.380

Purine catabolism
1. 5aizc decarboxylase, EC 4.1.1.21
   5-amino-1-(5-phospho-D-ribosyl)imidazole-4-carboxylate + H+ => 5-amino-1-(5-phospho-D-ribosyl)imidazole + CO2  (cytosol)
   Genes: 592010.4.peg.1807
2. Xanthine phosphoribosyltransferase, reversible, EC 2.4.2.22, 2.4.2.8
   Diphosphate + Xanthosine 5'-phosphate <=> 5-Phospho-alpha-D-ribose 1-diphosphate + Xanthine  (cytosol)
   Genes: 592010.4.peg.1171

Methane metabolism
1. 6-phospho-3-hexuloisomerase, EC 5.3.1.27
   D-arabino-6-Phospho-hex-3-ulose <=> D-Fructose 6-phosphate  (cytosol)
   Genes: 592010.4.peg.1241 or 592010.4.peg.2337

Propanoate metabolism
1. Acetoacetyl-CoA:acetate CoA-transferase, EC 6.2.1.16
   acetoacetate + ATP + CoA => Acetoacetyl-CoA + AMP + Diphosphate  (cytosol)
   Genes: Unknown and (592010.4.peg.1070 or 592010.4.peg.907 or 592010.4.peg.584)

beta-Alanine metabolism
1. 4-Aminobutyraldehyde:nad[c]+ oxidoreductase, EC 1.2.1.3
   4-Aminobutanal + H2O + NADP+ <=> 4-Aminobutanoate + 2 H+ + NADPH  (cytosol)
   Genes: 592010.4.peg.2503

Energy Production and Conversion
1. pyruvatethiamin diphosphate acetaldehydetransferase, EC 2.2.1.6
   H+ + pyruvate + Thiamine diphosphate => CO2 + Hydroxy ethyl Thiamin diphosphate  (cytosol)
   Genes: 592010.4.peg.1532 and 592010.4.peg.2604

Amino Acid Metabolism
1. 2-Acetolactate pyruvate-lyase (carboxylating), EC 2.2.1.6
   (S)-2-Acetolactate + Thiamine diphosphate <=> Hydroxy ethyl Thiamin diphosphate + pyruvate  (cytosol)
   Genes: 592010.4.peg.1532 and 592010.4.peg.2604

Vitamin B12 metabolism
1. Adenosyl cobinamide kinase (GTP), EC 2.7.1.156
   Adenosyl cobinamide + GTP => Adenosyl cobinamide phosphate + GDP + H+  (cytosol)

Aminosugars metabolism
1. Hexosaminidase, EC 3.2.1.52
   N,N-diacetylchitobiose + H2O <=> 2 N-acetyl-D-glucosamine  (cytosol)
   Genes: 592010.4.peg.2053
2. UDP-N-acetylglucosamine 4-epimerase, EC 5.1.3.7
   UDP-N-acetyl-alpha-D-glucosamine(2-) <=> UDP-N-acetyl-D-galactosamine(2-)  (cytosol)
   Genes: 592010.4.peg.3049

Ubiquinone and other terpenoid-quinone biosynthesis
1. S-adenosylmethione:2-demthylmenaquinone methyltransferase (menaquinone 7), reversed, EC 2.1.1.163
   S-Adenosyl-L-homocysteine + H+ + Menaquinone 7 => 2-Demethylmenaquinone 7 + S-Adenosyl-L-methionine  (cytosol)
2. S-adenosylmethione:2-demthylmenaquinone methyltransferase (menaquinone 8)
   2-Demethylmenaquinone 8 + S-Adenosyl-L-methionine <=> S-Adenosyl-L-homocysteine + H+ + Menaquinone 8  (cytosol)

Respiration
1. ATP synthase (four protons for one ATP), EC 3.6.3.14
   ADP [cytosol] + 4 H+ [extracellular] + phosphate [cytosol] => ATP [cytosol] + H2O [cytosol] + 3 H+ [cytosol]
   Genes: Unknown and 592010.4.peg.876 and 592010.4.peg.877 and Unknown and Unknown and 592010.4.peg.878 and Unknown and 592010.4.peg.876 and 592010.4.peg.879

Biotin metabolism
1. biotin-carboxyl-carrier-protein:carbon-dioxide ligase (ADP-forming)
   Holocarboxylase (biotin covalent bound to Lys residue of apoC) + ATP + Bicarbonate => ADP + Carboxybiotin-carboxyl-carrier protein + H+ + phosphate  (cytosol)
   Genes: 592010.4.peg.2659 and 592010.4.peg.2562 and Unknown and 592010.4.peg.2660

Alternate Carbon and Nitrogen source, Amines and Polyamines Metabolism
1. Choline sulfate sulfohydrolase, EC 3.1.6.6
   Choline sulfate + H2O => Choline + H+ + sulfate  (cytosol)
   Genes: 592010.4.peg.2793 or 592010.4.peg.1989 or 592010.4.peg.2516 or 592010.4.peg.1923

Lysine biosynthesis
1. N-acetyl-L,L-diaminopimelate deacetylase, EC 3.5.1.47
   H2O + N6-Acetyl-LL-2,6-diaminoheptanedioate <=> LL-2,6-Diaminoheptanedioate + acetate  (cytosol)
   Genes: 592010.4.peg.1120

Pyrimidine metabolism
1. dCMP deaminase, EC 3.5.4.12
   dCMP + H2O + H+ <=> dUMP + Ammonium  (cytosol)
   Genes: 592010.4.peg.984
2. Uridine kinase (ITP:Uridine), EC 3.2.1.18
   ITP(3-) + Uridine => H+ + IDP(3-) + UMP  (cytosol)
   Genes: 592010.4.peg.512 or 592010.4.peg.2920 or 592010.4.peg.1133

Glycerolipid metabolism
1. dihydroxyacetone kinase, EC 2.7.1.29
   ATP + glycerone => ADP + Dihydroxyacetone phosphate + H+  (cytosol)
   Genes: 592010.4.peg.1081

Coenzymes and prosthetic groups
1. 1,4-dihydroxy-2-naphthoate polyprenyltransferase, EC 2.5.1.74
   2-Demethylmenaquinone 7 + CO2 + NADH + Diphosphate => 1,4-Dihydroxy-2-naphthoate + all-trans-Heptaprenyl diphosphate + NAD+  (cytosol)

COA SYNTHESIS
1. 2 dehydropantoate 2 reductase, EC 1.1.1.169
   2-Dehydropantoate + H+ + NADPH <=> NADP+ + (R)-Pantoate  (cytosol)
   Genes: 592010.4.peg.3103 or 592010.4.peg.2788 or 592010.4.peg.2603
2. Phosphopantetheine adenylyltransferase (EC 2.7.7.3)
   ATP + H+ + Pantetheine 4'-phosphate => Dephospho-CoA + Diphosphate  (cytosol)
   Genes: 592010.4.peg.2930

Fatty Acid Degradation
1. fatty-acid--CoA ligase (tetradecanoate), EC 6.2.1.3
   ATP + CoA + tetradecanoate (n-C14:0) <=> AMP + Diphosphate + Tetradecanoyl-CoA (n-C14:0CoA)  (cytosol)
   Genes: 592010.4.peg.1070 or 592010.4.peg.907 or 592010.4.peg.584

Fructose and mannose metabolism
1. D-Fructose 1-phosphate D-glyceraldehyde-3-phosphate-lyase, EC 4.1.2.13
   D-Fructose 1-phosphate <=> Dihydroxyacetone phosphate + D-Glyceraldehyde  (cytosol)
   Genes: 592010.4.peg.2914 or 592010.4.peg.942 or 592010.4.peg.647
2. Alpha-galactosidase (EC 3.2.1.22)
   H2O + mannotriose (beta-1,4) <=> D-Galactose + Melibiose  (cytosol)
   Genes: 592010.4.peg.2310

Porphyrin and chlorophyll metabolism
1. ferroxidase, EC 1.16.3.1
   4 Fe2+ + 4 H+ + O2 => 4 Fe3+ + 2 H2O  (cytosol)
   Genes: 592010.4.peg.1903

Cholesterol metabolism
1. farnesyltranstransferase, EC 2.5.1.29
   Farnesyl diphosphate + Isopentenyl diphosphate => 2-trans,6-trans,10-trans-geranylgeranyl diphosphate(3-) + Diphosphate  (cytosol)
   Genes: 592010.4.peg.2709 or 592010.4.peg.791

N-Glycan biosynthesis
1. farnesyltranstransferase (trans,trans,cis-geranylgeranyl diphosphate-generating), EC 6.3.2.17
   Farnesyl diphosphate + Isopentenyl diphosphate => Diphosphate + trans,trans,cis-Geranylgeranyl diphosphate  (cytosol)
   Genes: 592010.4.peg.259
2. geranylgeranyltransferase, EC 2.5.1.32
   2 2-trans,6-trans,10-trans-geranylgeranyl diphosphate(3-) <=> Prephytoene diphosphate + Diphosphate  (cytosol)
   Genes: 592010.4.peg.2440

Teichoic acid biosynthesis
1. glycerol-3-phosphate cytidylyltransferase, EC 2.7.7.39
   CTP + Glycerol 3-phosphate + H+ => CDPglycerol + Diphosphate  (cytosol)
   Genes: 592010.4.peg.1873
2. trans-hexaprenyltranstransferase, EC 2.5.1.30
   all-trans-Hexaprenyl diphosphate + Isopentenyl diphosphate => all-trans-Heptaprenyl diphosphate + Diphosphate  (cytosol)
   Genes: (592010.4.peg.2709 and Unknown) or 592010.4.peg.791

Purine synthesis
1. phosphoribosylglycinamide synthetase, EC 6.3.4.13
   ATP + Glycine + 5-Phospho-beta-D-ribosylamine => ADP + N1-(5-Phospho-D-ribosyl)glycinamide + H+ + phosphate  (cytosol)
   Genes: 592010.4.peg.1810
2. phosphoribosylglycinamide formyltransferase, irreversible, EC 2.1.2.2
   10-Formyltetrahydrofolate + N1-(5-Phospho-D-ribosyl)glycinamide => N2-Formyl-N1-(5-phospho-D-ribosyl)glycinamide + H+ + 5,6,7,8-Tetrahydrofolate  (cytosol)
   Genes: 592010.4.peg.1809

Glutathione metabolism
1. Gamma-glutamyltransferase, EC 2.3.2.2
   L-cysteinylglycine + L-glutamate(1-) => Reduced glutathione + H2O  (cytosol)

Glycogen and sucrose metabolism
1. Glycogen synthase ADPGlc, EC 2.4.1.21
   ADP alpha-D-glucoside(2-) + glycogen(n-1) <=> ADP + Glycogen  (cytosol)
   Genes: 592010.4.peg.1162

Lipopolysaccharide biosynthesis
1. Glucosyltransferase IV, reversible, EC 2.4.1.-
   phosphate + Sucrose <=> D-Fructose + D-Glucose 1-phosphate  (cytosol)
   Genes: 592010.4.peg.2826
2. dTDP-4-dehydrorhamnose reductase, reversible, EC 1.1.1.133
   dTDP-4-dehydro-6-deoxy-L-mannose(2-) + H+ + NADPH <=> dTDP-L-rhamnose + NADP+  (cytosol)
   Genes: 592010.4.peg.781

Putative Transporters
1. 4-aminobutyrate/glutamate antiport
   4-Aminobutanoate [cytosol] + L-glutamate(1-) [extracellular] <=> 4-Aminobutanoate [extracellular] + L-glutamate(1-) [cytosol]
   Genes: 592010.4.peg.2856

Stickland Reaction
1. Betaine reductase, EC 1.21.4.4
   glycine betaine + 2 H+ + NADH + phosphate => Acetyl phosphate + H2O + NAD+ + trimethylamine  (cytosol)

Methylglyoxal Metabolism
1. hydroxyacylglutathione hydrolase, EC 3.1.2.6
   H2O + (R)-S-lactoylglutathionate(1-) => Reduced glutathione + H+ + (R)-lactate  (cytosol)
   Genes: 592010.4.peg.1498
2. methylglyoxal synthase, EC 4.2.3.3
   Dihydroxyacetone phosphate => methylglyoxal + phosphate  (cytosol)
   Genes: 592010.4.peg.297 or 592010.4.peg.89

Alternate Carbon and Nitrogen source, Dipeptide Metabolism
1. hydrolysis of glycylphenylalanine, EC 3.4.11.2, 3.4.13
   Glycylphenylalanine + H2O <=> Glycine + L-phenylalanine  (cytosol)
   Genes: 592010.4.peg.618 or 592010.4.peg.2981 or 592010.4.peg.1612 or 592010.4.peg.1004

Nitrogen metabolism
1. carboxylic acid dissociation, EC 4.2.1.1
   CO2 + H2O <=> H+ + Bicarbonate  (cytosol)

Amino acids and related molecules
1. 3 hydroxyisobutyrate dehydrogenase, EC 1.1.1.31
   3-hydroxy-2-methylpropanoate + NAD+ => 2-methyl-3-oxopropanoate + H+ + NADH  (cytosol)
   Genes: 592010.4.peg.1370
2. Histidinol-phosphate aminotransferase (EC 2.6.1.9)
   2-Oxoglutarate + L-Histidinol phosphate <=> L-glutamate(1-) + 3-(Imidazol-4-yl)-2-oxopropyl phosphate  (cytosol)
   Genes: 592010.4.peg.932

Lipids
1. di-trans,poly-cis-Decaprenyl-diphosphate:isopentenyl-diphosphate, EC 2.5.1.31
   7 Isopentenyl diphosphate + trans,trans,cis-Geranylgeranyl diphosphate => 7 Diphosphate + Undecaprenyl diphosphate  (cytosol)
   Genes: 592010.4.peg.259

Channel-type facilitator
1. potassium proton antiporter
   H+ [extracellular] + potassium [cytosol] <=> H+ [cytosol] + potassium [extracellular]
   Genes: 592010.4.peg.126 or 592010.4.peg.125

Phenylalanine metabolism
1. L-arogenate:2-oxoglutarate aminotransferase, EC 2.6.1.57
   L-Arogenate + Oxaloacetate <=> L-aspartate(1-) + Prephenate  (cytosol)
   Genes: 592010.4.peg.1099

Anaplerotic Reactions
1. malic enzyme (NADP), EC 1.1.1.40
   (S)-malate(2-) + NADP+ => CO2 + NADPH + pyruvate  (cytosol)
   Genes: 592010.4.peg.1470
2. inorganic diphosphatase, EC 3.6.1.1
   H2O + Diphosphate => H+ + 2 phosphate  (cytosol)
   Genes: 592010.4.peg.783

Nucleotides and nucleic acids
1. NAD kinase (dTTP), EC 2.7.1.23
   dTTP + NAD+ => dTDP + H+ + NADP+  (cytosol)
   Genes: 592010.4.peg.794

Nicotinate and nicotinamide metabolism
1. NAPRTase, EC 6.3.4.21
   H+ + Nicotinate + 5-Phospho-alpha-D-ribose 1-diphosphate => Nicotinate D-ribonucleotide + Diphosphate  (cytosol)
   Genes: 592010.4.peg.1710

Naphthalene degradation
1. Spore photoproduct lyase (EC 4.1.99.-)
   2-Methylnaphthalene + Fumarate => Naphthyl-2-methyl-succinic acid  (cytosol)
   Genes: 592010.4.peg.810

Vitamin B2 metabolism
1. 5-nucleotidase (dTMP), EC 3.1.3.35, 3.1.3.5, 3.1.3.89
   H2O + NMN => phosphate + N-Ribosylnicotinamide  (cytosol)
   Genes: 592010.4.peg.2838

Pyrimidine synthesis
1. Orotidine-5'-phosphate pyrophosphate phosphoribosyltransferase, EC 2.4.2.10
   Orotate + 5-Phospho-alpha-D-ribose 1-diphosphate => Orotidine 5'-phosphate + Diphosphate  (cytosol)
   Genes: 592010.4.peg.310
2. uridine kinase (dTTP:Uridine), EC 2.7.1.48
   dTTP + Uridine => dTDP + H+ + UMP  (cytosol)

Peptidoglycan Metabolism
1. phospho-N-acetylmuramoyl-pentapeptide-transferase (gamma-glutamate), EC 2.7.8.13
   UDP-N-acetylmuramoyl-L-alanyl-gamma-D-glutamyl-L-lysyl-D-alanyl-D-alanine + Undecaprenyl phosphate => Undecaprenyl-diphospho-N-acetylmuramoyl-L-alanyl-gamma-D-glutamyl-L-lysyl-D-alanyl-D-alanine + UMP  (cytosol)
   Genes: 592010.4.peg.2696
2. UDP-N-acetylglucosamine-N-acetylmuramyl-(pentapeptide)pyrophosphoryl-undecaprenol N-acetylglucosamine transferase, EC 2.4.1.227
   Undecaprenyl-diphospho-N-acetylmuramoyl-L-alanyl-gamma-D-glutamyl-L-lysyl-D-alanyl-D-alanine + UDP-N-acetyl-alpha-D-glucosamine(2-) => H+ + Undecaprenyl-diphospho-N-acetylmuramoyl-(N-acetylglucosamine)-L-alanyl-gamma-D-glutamyl-L-lysyl-D-alanyl-D-alanine + UDP  (cytosol)
   Genes: 592010.4.peg.456

Central Metabolism
1. Pyruvate,phosphate dikinase., EC 2.7.9.1
   ATP + phosphate + pyruvate => AMP + H+ + Phosphoenolpyruvate + Diphosphate  (cytosol)
   Genes: 592010.4.peg.1813

CoA Biosynthesis
1. phosphopantothenate-cysteine ligase, EC 3.1.3.4
   D-4'-Phosphopantothenate + ATP + L-cysteine => N-((R)-4-Phosphopantothenoyl)-L-cysteine + AMP + H+ + Diphosphate  (cytosol)

Starch metabolism
1. pullulane hydrolysis by alpha-1,6 pullulanase and alpha-amylase, EC 3.2.1.41
   399 H2O + pullulan (n=1200 repeat units, alpha-1,4 and alph-1,6 bounds) => 400 maltotriose  (extracellular)

Raffinose Metabolism
1. raffinose hydrolyzing enzyme, EC 3.2.1.26
   H2O + Raffinose => D-Fructose + Melibiose  (cytosol)
   Genes: 592010.4.peg.2771 or 592010.4.peg.1376 or 592010.4.peg.1375

Biosynthesis of siderophore group nonribosomal peptides
1. Isochorismate pyruvate-lyase (salicylate-forming), EC 4.1.99.-
   Isochorismate => pyruvate + Salicylic acid, o-Hydroxybenzoic acid  (cytosol)
   Genes: 592010.4.peg.810

Selenoamino acid metabolism
1. Selenophosphate synthase, EC 2.7.9.3
   ATP + H2O + Selenide => AMP + phosphate + Selenophosphate  (cytosol)
   Genes: 592010.4.peg.2741

ROS Detoxification
1. superoxide dismutase, EC 1.15.1.1
   2 H+ + 2 superoxide => Hydrogen peroxide + O2  (cytosol)
   Genes: 592010.4.peg.2445

Plant polysaccharide degradation
1. a-galactosidase (stachyose), EC 3.2.1.22
   H2O + Stachyose <=> D-Galactose + Raffinose  (cytosol)
   Genes: 592010.4.peg.2310

Cofactor and Prosthetic Group Metabolism
1. hydrogen peroxide reductase (thioredoxin), EC 1.11.1.7
   Hydrogen peroxide + Reduced thioredoxin => 2 H2O + Oxidized thioredoxin  (cytosol)
   Genes: 592010.4.peg.2750 or 592010.4.peg.1799 or 592010.4.peg.830

Thiamine metabolism
1. Thiamin pyrophosphokinase (EC 2.7.6.2), EC 4.2.3.1
   ATP + Thiamin => AMP + H+ + Thiamine diphosphate  (cytosol)
   Genes: 592010.4.peg.1454

Sulfur metabolism
1. Thioredoxin reductase (EC 1.8.1.9)
   H+ + NADPH + Oxidized thioredoxin <=> NADP+ + Reduced thioredoxin  (cytosol)
   Genes: 592010.4.peg.2751 or 592010.4.peg.1798

Tryptophan metabolism
1. (1S,2R)-1-C-(indol-3-yl)glycerol 3-phosphate, EC 4.2.1.20
   C-(3-Indolyl)-glycerol 3-phosphate <=> Glyceraldehyde 3-phosphate + Indole  (cytosol)
   Genes: Unknown and 592010.4.peg.672
2. Tryptophan synthase (indole), reversible, EC 4.2.1.20
   Indole + L-serine <=> H2O + L-tryptophan  (cytosol)
   Genes: Unknown and 592010.4.peg.672

Pyrimidine catabolism
1. P1,P4-Bis(5-nucleosyl)-tetraphosphate nucleotidohydrolase, EC 3.6.1.17
   H2O + P1,P4-Bis(5-uridyl) tetraphosphate; UppppU <=> 2 H+ + UMP + UTP  (cytosol)
   Genes: 592010.4.peg.455